One subsystem of KBase model GCF_000299235.1, a genome-scale metabolic model of Leptospirillum ferriphilum ML-04: 11 reactions and 11 genes.
The model file names no subsystems; reactions are grouped by the subsystem or pathway that their identifiers have in BiGG, VMH, KEGG or MetaCyc, so a group may be only a fragment of its pathway.

1. ATP:D-ribose 5-phosphotransferase, EC 2.7.1.15
   ATP + D-Ribose <=> ADP + H+ + ribose-5-phosphate  (cytosol)
   Genes: LFML04_RS05625

2. D-ribose-5-phosphate aldose-ketose-isomerase, EC 5.3.1.6
   ribose-5-phosphate <=> D-Ribulose5-phosphate  (cytosol)
   Genes: LFML04_RS11345

3. D-Ribulose-5-phosphate 3-epimerase, EC 5.1.3.1
   D-Ribulose5-phosphate <=> D-Xylulose5-phosphate  (cytosol)
   Genes: LFML04_RS11520

4. D-Xylulose 5-phosphate D-glyceraldehyde-3-phosphate-lyase (adding phosphate; acetyl-phosphate-forming), EC 4.1.2.22, 4.1.2.9
   Phosphate + D-Xylulose5-phosphate => H2O + Glyceraldehyde3-phosphate + Acetylphosphate  (cytosol)
   Genes: LFML04_RS06405

5. sedoheptulose-7-phosphate:D-glyceraldehyde-3-phosphate glyceronetransferase, EC 2.2.1.2
   Glyceraldehyde3-phosphate + Sedoheptulose7-phosphate <=> D-fructose-6-phosphate + D-Erythrose4-phosphate  (cytosol)
   Genes: LFML04_RS07905

6. Sedoheptulose-7-phosphate:D-glyceraldehyde-3-phosphate glycolaldehyde transferase, EC 2.2.1.1
   Glyceraldehyde3-phosphate + Sedoheptulose7-phosphate <=> ribose-5-phosphate + D-Xylulose5-phosphate  (cytosol)
   Genes: LFML04_RS07910

7. ATP:D-ribose-5-phosphate diphosphotransferase, EC 2.7.6.1
   ATP + ribose-5-phosphate <=> AMP + H+ + PRPP  (cytosol)
   Genes: LFML04_RS07840

8. Deoxyribokinase, EC 2.7.1.15
   ADP + H+ + deoxyribose-5-phosphate <=> ATP + Thyminose  (cytosol)
   Genes: LFML04_RS05625

9. beta-D-Glucose-6-phosphate:NADP+ 1-oxoreductase, EC 1.1.1.49
   NADP + beta-D-Glucose 6-phosphate <=> NADPH + H+ + 6-phospho-D-glucono-1-5-lactone  (cytosol)
   Genes: LFML04_RS07900 and LFML04_RS10320

10. 6-Phospho-D-glucono-1,5-lactone lactonohydrolase, EC 3.1.1.31
   H2O + 6-phospho-D-glucono-1-5-lactone => H+ + 6-Phospho-D-gluconate  (cytosol)
   Genes: LFML04_RS07915

11. 6-Phospho-D-gluconate:NADP+ 2-oxidoreductase (decarboxylating), EC 1.1.1.351, 1.1.1.44
   NADP + 6-Phospho-D-gluconate => NADPH + CO2 + D-Ribulose5-phosphate  (cytosol)
   Genes: LFML04_RS10325

Subsystem: Pentose phosphate pathway